Microbial metabolism in diverse environments - Mycobacterium tuberculosis variant bovis BCG Korea 1168P (part 2 of 2)
KEGG pathway mbk01120
Organism: Mycobacterium tuberculosis variant bovis BCG Korea 1168P (Prokaryotes > Bacteria > Actinomycetota > Mycobacterium)
Projected from a reference pathway through KEGG orthologs, so not all of it need apply to this organism.
Only part of this genome's gene assignments is listed here.

Further reactions
* Uroporphyrinogen III <=> Precorrin 2. 2 S-Adenosyl-L-methionine + Uroporphyrinogen III <=> 2 S-Adenosyl-L-homocysteine + Precorrin 2 (R03194, EC 2.1.1.107). Catalysed by uroporphyrin-III C-methyltransferase / precorrin-2 dehydrogenase / sirohydrochlorin ferrochelatase: K60_029460; uroporphyrinogen III methyltransferase / synthase: K60_005410.
* Precorrin 2 <=> Sirohydrochlorin. Precorrin 2 + NAD+ <=> Sirohydrochlorin + NADH + H+ (R03947, EC 1.3.1.76). Catalysed by uroporphyrin-III C-methyltransferase / precorrin-2 dehydrogenase / sirohydrochlorin ferrochelatase: K60_029460.
* Isocitrate <=> Glyoxylate. Isocitrate <=> Succinate + Glyoxylate (R00479, EC 4.1.3.1). Catalysed by isocitrate/methylisocitrate lyase: K60_004930, K60_020080.
* 3-Phospho-D-glycerate <=> 3-Phosphonooxypyruvate. 3-Phospho-D-glycerate + NAD+ <=> 3-Phosphonooxypyruvate + NADH + H+ (R01513, EC 1.1.1.95). Catalysed by D-3-phosphoglycerate dehydrogenase / 2-oxoglutarate reductase: K60_007760, K60_031060.
* D-Fructose 6-phosphate <=> D-Fructose 1,6-bisphosphate. Diphosphate + D-Fructose 6-phosphate <=> Orthophosphate + D-Fructose 1,6-bisphosphate (R00764, EC 2.7.1.90). Catalysed by ATP-dependent phosphofructokinase / diphosphate-dependent phosphofructokinase: K60_031210.
* D-Ribose 5-phosphate <=> 5-Phospho-alpha-D-ribose 1-diphosphate. ATP + D-Ribose 5-phosphate <=> AMP + 5-Phospho-alpha-D-ribose 1-diphosphate (R01049, EC 2.7.6.1). Catalysed by ribose-phosphate pyrophosphokinase: K60_010890.
* L-Serine <=> O-Acetyl-L-serine. L-Serine + Acetyl-CoA <=> O-Acetyl-L-serine + CoA (R00586, EC 2.3.1.30). Catalysed by serine O-acetyltransferase: K60_024280.
* Hydrogen sulfide + O-Acetyl-L-serine <=> Acetate + L-Cysteine. O-Acetyl-L-serine + Hydrogen sulfide <=> L-Cysteine + Acetate (R00897, EC 2.5.1.47). Catalysed by cysteine synthase: K60_024270, K60_038220.
* L-Serine <=> 5,10-Methylenetetrahydromethanopterin. L-Serine + 5,6,7,8-Tetrahydromethanopterin <=> 5,10-Methylenetetrahydromethanopterin + Glycine + H2O (R09099, EC 2.1.2.1). Catalysed by glycine hydroxymethyltransferase: K60_000770, K60_011780.
* 2-Phospho-D-glycerate <=> 3-Phospho-D-glycerate (R01518, EC 5.4.2.11). Catalysed by 2,3-bisphosphoglycerate-dependent phosphoglycerate mutase: K60_005160.
* alpha-D-Glucose 6-phosphate <=> beta-D-Fructose 6-phosphate (R02740, EC 5.3.1.9). Catalysed by glucose-6-phosphate isomerase: K60_010130.
* S-(Hydroxymethyl)glutathione <=> S-Formylglutathione. S-(Hydroxymethyl)glutathione + NAD+ <=> S-Formylglutathione + NADH + H+ (R06983, EC 1.1.1.284). Catalysed by S-(hydroxymethyl)glutathione dehydrogenase / alcohol dehydrogenase: K60_008140.
* L-Aspartate 4-semialdehyde <=> (2S,4S)-4-Hydroxy-2,3,4,5-tetrahydrodipicolinate. L-Aspartate 4-semialdehyde + Pyruvate <=> (2S,4S)-4-Hydroxy-2,3,4,5-tetrahydrodipicolinate + H2O (R10147, EC 4.3.3.7). Catalysed by 4-hydroxy-tetrahydrodipicolinate synthase: K60_028470.
* 3-Hydroxypimeloyl-CoA <=> 3-Oxopimeloyl-CoA. 3-Hydroxypimeloyl-CoA + NAD+ <=> 3-Oxopimeloyl-CoA + NADH + H+ (R05305, EC 1.1.1.35). Catalysed by 3-hydroxyacyl-CoA dehydrogenase / enoyl-CoA hydratase / 3-hydroxybutyryl-CoA epimerase: K60_009180.
* 3-Oxopimeloyl-CoA <=> Glutaryl-CoA. 3-Oxopimeloyl-CoA + CoA <=> Glutaryl-CoA + Acetyl-CoA (R05586, EC 2.3.1.16). Catalysed by acetyl-CoA acyltransferase: K60_036840, K60_036940, K60_028870.
* Urea <=> HCO3- + Ammonia. Urea + 2 H2O <=> HCO3- + 2 Ammonia (R13420, EC 3.5.1.5). Catalysed by urease subunit alpha: K60_019360; urease subunit beta: K60_019350; urease subunit gamma: K60_019340.
* Ammonia <=> L-Glutamine. ATP + L-Glutamate + Ammonia <=> ADP + Orthophosphate + L-Glutamine (R00253, EC 6.3.1.2). Catalysed by glutamine synthetase: K60_019670, K60_023030, K60_023050, K60_029610.
* Acrylic acid <=> Acrylamide. Acrylic acid + Ammonia <=> Acrylamide + H2O (R05551, EC 3.5.1.4). Catalysed by amidase: K60_013540, K60_024490, K60_029900, K60_032950, K60_035140.
* 3'-Phosphoadenylyl sulfate <=> Adenylyl sulfate. 3'-Phosphoadenylyl sulfate + H2O <=> Adenylyl sulfate + Orthophosphate (R00508, EC 3.1.3.7). Catalysed by 3'(2'), 5'-bisphosphate nucleotidase: K60_022120; bifunctional oligoribonuclease and PAP phosphatase NrnA: K60_029360.
* Sulfite <=> Sulfate. Sulfite + Oxygen + H2O <=> Sulfate + Hydrogen peroxide (R00533, EC 1.8.3.1). Catalysed by sulfite oxidase: K60_018470.
* O-Succinyl-L-homoserine + Hydrogen sulfide <=> L-Homocysteine + Succinate (R01288, EC 2.5.1.48, 2.5.1.-). Catalysed by cystathionine gamma-synthase: K60_011590; O-succinylhomoserine sulfhydrylase: K60_004100.
* Hydrogen sulfide <=> Polysulfide. n Hydrogen sulfide + n Quinone <=> Polysulfide + n Hydroquinone (R10152, EC 1.8.5.4). Catalysed by sulfide:quinone oxidoreductase: K60_003510.
* Methanethiol <=> Dimethyl sulfide. S-Adenosyl-L-methionine + Methanethiol <=> S-Adenosyl-L-homocysteine + Dimethyl sulfide (R11546, EC 2.1.1.334). Catalysed by methanethiol S-methyltransferase: K60_033670.
* Thiosulfate <=> Sulfite. Thiosulfate + Cyanide ion <=> Sulfite + Thiocyanate (R01931, EC 2.8.1.1). Catalysed by thiosulfate/3-mercaptopyruvate sulfurtransferase: K60_008690, K60_023750, K60_032340, K60_034130.
* D-Glucose 1-phosphate <=> UDP-glucose. UTP + D-Glucose 1-phosphate <=> Diphosphate + UDP-glucose (R00289, EC 2.7.7.9). Catalysed by UTP--glucose-1-phosphate uridylyltransferase: K60_010630.
* UDP-glucose <=> UDP-glucuronate. UDP-glucose + H2O + 2 NAD+ <=> UDP-glucuronate + 2 NADH + 2 H+ (R00286, EC 1.1.1.22). Catalysed by UDPglucose 6-dehydrogenase: K60_003430.
* O-Phospho-L-serine <=> L-Serine. O-Phospho-L-serine + H2O <=> L-Serine + Orthophosphate (R00582, EC 3.1.3.3). Catalysed by phosphoserine phosphatase: K60_031550.
* Ethanol <=> Acetaldehyde. Ethanol + NADP+ <=> Acetaldehyde + NADPH + H+ (R00746, EC 1.1.1.2). Catalysed by alcohol dehydrogenase (NADP+): K60_031580.
* Ethanol <=> Acetaldehyde. Ethanol + NAD+ <=> Acetaldehyde + NADH + H+ (R00754, EC 1.1.1.1). Catalysed by alcohol dehydrogenase: K60_016290; S-(hydroxymethyl)glutathione dehydrogenase / alcohol dehydrogenase: K60_008140; alcohol dehydrogenase, propanol-preferring: K60_019490.
* D-Fructose 1-phosphate <=> Glycerone phosphate. D-Fructose 1-phosphate <=> Glycerone phosphate + D-Glyceraldehyde (R02568, EC 4.1.2.13). Catalysed by fructose-bisphosphate aldolase, class II: K60_003830.
* beta-D-Glucose <=> beta-D-Glucose 6-phosphate. ATP + beta-D-Glucose <=> ADP + beta-D-Glucose 6-phosphate (R01600, EC 2.7.1.2). Catalysed by glucokinase: K60_006920.
* beta-D-Glucose <=> beta-D-Glucose 6-phosphate. Polyphosphate + beta-D-Glucose <=> Polyphosphate + beta-D-Glucose 6-phosphate (R02187, EC 2.7.1.63). Catalysed by polyphosphate glucokinase: K60_027940.
* alpha-D-Glucose <=> alpha-D-Glucose 6-phosphate. ATP + alpha-D-Glucose <=> ADP + alpha-D-Glucose 6-phosphate (R01786, EC 2.7.1.2). Catalysed by glucokinase: K60_006920.
* alpha-D-Glucose <=> alpha-D-Glucose 6-phosphate. Polyphosphate + alpha-D-Glucose <=> Polyphosphate + alpha-D-Glucose 6-phosphate (R02189, EC 2.7.1.63). Catalysed by polyphosphate glucokinase: K60_027940.
* D-Glucose 1-phosphate <=> alpha-D-Glucose 6-phosphate (R00959, EC 5.4.2.2). Catalysed by phosphoglucomutase: K60_031840.
* Butanal <=> Butanoyl-CoA. Butanal + CoA + NAD+ <=> Butanoyl-CoA + NADH + H+ (R01172, EC 1.2.1.10). Catalysed by acetaldehyde dehydrogenase: K60_036730.
* Benzoyl phosphate <=> Benzoate. Benzoyl phosphate + H2O <=> Benzoate + Orthophosphate (R01421, EC 3.6.1.7). Catalysed by acylphosphatase: K60_030270.
* Cholesterol <=> Cholest-4-en-3-one. Cholesterol + Oxygen <=> Cholest-4-en-3-one + Hydrogen peroxide (R01459, EC 1.1.3.6). Catalysed by cholesterol oxidase: K60_035470.
* Cholest-4-en-3-one <=> Delta4-Dafachronic acid. Cholest-4-en-3-one + 6 Reduced ferredoxin + 6 H+ + 3 Oxygen <=> Delta4-Dafachronic acid + 6 Oxidized ferredoxin + 4 H2O (R11357, EC 1.14.15.29). Catalysed by cholest-4-en-3-one 26-monooxygenase: K60_036830.
* Delta4-Dafachronic acid <=> (25S)-3-Oxocholest-4-en-26-oyl-CoA. ATP + Delta4-Dafachronic acid + CoA <=> AMP + Diphosphate + (25S)-3-Oxocholest-4-en-26-oyl-CoA (R10770, EC 6.2.1.42). Catalysed by 3-oxocholest-4-en-26-oate---CoA ligase: K60_036490.
* (25S)-3-Oxocholest-4-en-26-oyl-CoA <=> 3-Oxocholest-4,24-dien-26-oyl-CoA. (25S)-3-Oxocholest-4-en-26-oyl-CoA + Acceptor <=> 3-Oxocholest-4,24-dien-26-oyl-CoA + Reduced acceptor (R13463, EC 1.3.99.-). Catalysed by 3-oxocholest-4-en-26-oyl-CoA dehydrogenase beta subunit: K60_036400.
* Cholest-4-en-3-one <=> (25R)-3-Oxocholest-4-en-26-oate. Cholest-4-en-3-one + 6 Reduced [2Fe-2S] ferredoxin + 3 Oxygen <=> (25R)-3-Oxocholest-4-en-26-oate + 6 Oxidized [2Fe-2S] ferredoxin + 4 H2O (R11361, EC 1.14.15.28). Catalysed by cholest-4-en-3-one 26-monooxygenase: K60_036520, K60_036530.
* (25R)-3-Oxocholest-4-en-26-oate <=> (25R)-3-Oxocholest-4-en-26-oyl-CoA. (25R)-3-Oxocholest-4-en-26-oate + ATP + CoA <=> (25R)-3-Oxocholest-4-en-26-oyl-CoA + AMP + Diphosphate (R13461, EC 6.2.1.42). Catalysed by 3-oxocholest-4-en-26-oate---CoA ligase: K60_036490.
* Pyridoxamine <=> Pyridoxal. Pyridoxamine + H2O + Oxygen <=> Pyridoxal + Ammonia + Hydrogen peroxide (R01710, EC 1.4.3.5). Catalysed by pyridoxamine 5'-phosphate oxidase: K60_027120.
* Pyridoxine <=> Pyridoxal. Pyridoxine + Oxygen <=> Pyridoxal + Hydrogen peroxide (R01711, EC 1.4.3.5). Catalysed by pyridoxamine 5'-phosphate oxidase: K60_027120.
* L-Homoserine <=> O-Phospho-L-homoserine. ATP + L-Homoserine <=> ADP + O-Phospho-L-homoserine (R01771, EC 2.7.1.39). Catalysed by homoserine kinase: K60_013910.
* O-Phospho-L-homoserine <=> L-Threonine. O-Phospho-L-homoserine + H2O <=> L-Threonine + Orthophosphate (R01466, EC 4.2.3.1). Catalysed by threonine synthase: K60_013890.
* L-Homoserine <=> L-Aspartate 4-semialdehyde. L-Homoserine + NAD+ <=> L-Aspartate 4-semialdehyde + NADH + H+ (R01773, EC 1.1.1.3). Catalysed by homoserine dehydrogenase: K60_013880.
* L-Homoserine <=> L-Aspartate 4-semialdehyde. L-Homoserine + NADP+ <=> L-Aspartate 4-semialdehyde + NADPH + H+ (R01775, EC 1.1.1.3). Catalysed by homoserine dehydrogenase: K60_013880.
* L-Homoserine <=> O-Succinyl-L-homoserine. Succinyl-CoA + L-Homoserine <=> CoA + O-Succinyl-L-homoserine (R01777, EC 2.3.1.46). Catalysed by homoserine O-acetyltransferase/O-succinyltransferase: K60_034770.
* Androstenedione <=> Androsta-1,4-diene-3,17-dione. Androstenedione + Acceptor <=> Androsta-1,4-diene-3,17-dione + Reduced acceptor (R09884, EC 1.3.99.4). Catalysed by 3-oxosteroid 1-dehydrogenase: K60_036750.
* Androsta-1,4-diene-3,17-dione <=> 9alpha-Hydroxyandrosta-1,4-diene-3,17-dione. Androsta-1,4-diene-3,17-dione + 2 Reduced ferredoxin + 2 H+ + Oxygen <=> 9alpha-Hydroxyandrosta-1,4-diene-3,17-dione + 2 Oxidized ferredoxin + H2O (R09860, EC 1.14.15.30). Catalysed by 3-ketosteroid 9alpha-monooxygenase subunit A: K60_036610; 3-ketosteroid 9alpha-monooxygenase subunit B: K60_037090.
* 3-Hydroxy-9,10-secoandrosta-1,3,5(10)-triene-9,17-dione <=> 3,4-Dihydroxy-9,10-secoandrosta-1,3,5(10)-triene-9,17-dione. 3-Hydroxy-9,10-secoandrosta-1,3,5(10)-triene-9,17-dione + Reduced FMN + Oxygen <=> 3,4-Dihydroxy-9,10-secoandrosta-1,3,5(10)-triene-9,17-dione + FMN + H2O (R09819, EC 1.14.14.12). Catalysed by 3-hydroxy-9,10-secoandrosta-1,3,5(10)-triene-9,17-dione monooxygenase: K60_037080.
* 3,4-Dihydroxy-9,10-secoandrosta-1,3,5(10)-triene-9,17-dione <=> 3-Hydroxy-5,9,17-trioxo-4,5:9,10-disecoandrosta-1(10),2-dien-4-oate. 3,4-Dihydroxy-9,10-secoandrosta-1,3,5(10)-triene-9,17-dione + Oxygen <=> 3-Hydroxy-5,9,17-trioxo-4,5:9,10-disecoandrosta-1(10),2-dien-4-oate (R04597, EC 1.13.11.25). Catalysed by 3,4-dihydroxy-9,10-secoandrosta-1,3,5(10)-triene-9,17-dione 4,5-dioxygenase: K60_037060.
* Links 3-Hydroxy-5,9,17-trioxo-4,5:9,10-disecoandrosta-1(10),2-dien-4-oate and 3-[(3aS,4S,7aS)-7a-Methyl-1,5-dioxo-octahydro-1H-inden-4-yl]propanoate. 3-Hydroxy-5,9,17-trioxo-4,5:9,10-disecoandrosta-1(10),2-dien-4-oate + H2O <=> 3-[(3aS,4S,7aS)-7a-Methyl-1,5-dioxo-octahydro-1H-inden-4-yl]propanoate + (2Z,4Z)-2-Hydroxyhexa-2,4-dienoate (R09883, EC 3.7.1.17). Catalysed by 4,5:9,10-diseco-3-hydroxy-5,9,17-trioxoandrosta-1(10),2-diene-4-oate hydrolase: K60_037070.
* 3-[(3aS,4S,7aS)-7a-Methyl-1,5-dioxo-octahydro-1H-inden-4-yl]propanoate <=> 3-[(3aS,4S,7aS)-7a-Methyl-1,5-dioxo-octahydro-1H-inden-4-yl]propanoyl-CoA. ATP + 3-[(3aS,4S,7aS)-7a-Methyl-1,5-dioxo-octahydro-1H-inden-4-yl]propanoate + CoA <=> AMP + Diphosphate + 3-[(3aS,4S,7aS)-7a-Methyl-1,5-dioxo-octahydro-1H-inden-4-yl]propanoyl-CoA (R10769, EC 6.2.1.41). Catalysed by HIP---CoA ligase: K60_036990.
* N-Succinyl-LL-2,6-diaminoheptanedioate <=> LL-2,6-Diaminoheptanedioate. N-Succinyl-LL-2,6-diaminoheptanedioate + H2O <=> Succinate + LL-2,6-Diaminoheptanedioate (R02734, EC 3.5.1.18). Catalysed by succinyl-diaminopimelate desuccinylase: K60_012920.
* LL-2,6-Diaminoheptanedioate <=> meso-2,6-Diaminoheptanedioate (R02735, EC 5.1.1.7). Catalysed by diaminopimelate epimerase: K60_028180.
* meso-2,6-Diaminoheptanedioate <=> L-Lysine. meso-2,6-Diaminoheptanedioate <=> L-Lysine + CO2 (R00451, EC 4.1.1.20). Catalysed by diaminopimelate decarboxylase: K60_013870.
* L-Fuculose 1-phosphate <=> (S)-Lactaldehyde + Glycerone phosphate. L-Fuculose 1-phosphate <=> Glycerone phosphate + (S)-Lactaldehyde (R02262, EC 4.1.2.17). Catalysed by L-fuculose-phosphate aldolase: K60_007750.
* 2-Carboxy-2,5-dihydro-5-oxofuran-2-acetate <=> 2-Oxo-2,3-dihydrofuran-5-acetate. 2-Carboxy-2,5-dihydro-5-oxofuran-2-acetate <=> 2-Oxo-2,3-dihydrofuran-5-acetate + CO2 (R03470, EC 4.1.1.44). Catalysed by 4-carboxymuconolactone decarboxylase: K60_008240.
* D-Allose 6-phosphate <=> D-Allulose 6-phosphate (R09030, EC 5.3.1.6). Catalysed by ribose 5-phosphate isomerase B: K60_025600.
* 7-Methyl-3-oxo-6-octenoyl-CoA <=> 5-Methylhex-4-enoyl-CoA + Acetyl-CoA. 7-Methyl-3-oxo-6-octenoyl-CoA + CoA <=> 5-Methylhex-4-enoyl-CoA + Acetyl-CoA (R08091, EC 2.3.1.16). Catalysed by acetyl-CoA acyltransferase: K60_036840, K60_036940, K60_028870.
* (2E)-5-Methylhexa-2,4-dienoyl-CoA <=> 3-Hydroxy-5-methylhex-4-enoyl-CoA. (2E)-5-Methylhexa-2,4-dienoyl-CoA + H2O <=> 3-Hydroxy-5-methylhex-4-enoyl-CoA (R08093, EC 4.2.1.17). Catalysed by enoyl-CoA hydratase: K60_011500, K60_015780, K60_025810, K60_031520; 3-hydroxyacyl-CoA dehydrogenase / enoyl-CoA hydratase / 3-hydroxybutyryl-CoA epimerase: K60_009180.
* 3-Hydroxy-5-methylhex-4-enoyl-CoA <=> 5-Methyl-3-oxo-4-hexenoyl-CoA. 3-Hydroxy-5-methylhex-4-enoyl-CoA + NAD+ <=> 5-Methyl-3-oxo-4-hexenoyl-CoA + NADH + H+ (R08094, EC 1.1.1.35). Catalysed by 3-hydroxyacyl-CoA dehydrogenase / enoyl-CoA hydratase / 3-hydroxybutyryl-CoA epimerase: K60_009180.
* 5-Methyl-3-oxo-4-hexenoyl-CoA <=> 3-Methylcrotonyl-CoA. 5-Methyl-3-oxo-4-hexenoyl-CoA + CoA <=> 3-Methylcrotonyl-CoA + Acetyl-CoA (R08095, EC 2.3.1.16). Catalysed by acetyl-CoA acyltransferase: K60_036840, K60_036940, K60_028870.
* O-Phospho-L-serine <=> 3-Phosphonooxypyruvate. O-Phospho-L-serine + 2-Oxoglutarate <=> 3-Phosphonooxypyruvate + L-Glutamate (R04173, EC 2.6.1.52). Catalysed by phosphoserine aminotransferase: K60_009430.
* 2,3,4,5-Tetrahydrodipicolinate <=> (2S,4S)-4-Hydroxy-2,3,4,5-tetrahydrodipicolinate. 2,3,4,5-Tetrahydrodipicolinate + NAD+ + H2O <=> (2S,4S)-4-Hydroxy-2,3,4,5-tetrahydrodipicolinate + NADH + H+ (R04198, EC 1.17.1.8). Catalysed by 4-hydroxy-tetrahydrodipicolinate reductase: K60_028690.
* 2,3,4,5-Tetrahydrodipicolinate <=> (2S,4S)-4-Hydroxy-2,3,4,5-tetrahydrodipicolinate. 2,3,4,5-Tetrahydrodipicolinate + NADP+ + H2O <=> (2S,4S)-4-Hydroxy-2,3,4,5-tetrahydrodipicolinate + NADPH + H+ (R04199, EC 1.17.1.8). Catalysed by 4-hydroxy-tetrahydrodipicolinate reductase: K60_028690.
* Protoanemonin <=> cis-Acetylacrylate. Protoanemonin + H2O <=> cis-Acetylacrylate (R05510, EC 3.1.1.45). Catalysed by carboxymethylenebutenolidase: K60_021330.
* 2,3,4,5-Tetrahydrodipicolinate <=> N-Succinyl-2-L-amino-6-oxoheptanedioate. Succinyl-CoA + 2,3,4,5-Tetrahydrodipicolinate + H2O <=> CoA + N-Succinyl-2-L-amino-6-oxoheptanedioate (R04365, EC 2.3.1.117). Catalysed by 2,3,4,5-tetrahydropyridine-2,6-dicarboxylate N-succinyltransferase: K60_012910.
* N-Succinyl-LL-2,6-diaminoheptanedioate <=> N-Succinyl-2-L-amino-6-oxoheptanedioate. N-Succinyl-LL-2,6-diaminoheptanedioate + 2-Oxoglutarate <=> N-Succinyl-2-L-amino-6-oxoheptanedioate + L-Glutamate (R04475, EC 2.6.1.17). Catalysed by acetylornithine/N-succinyldiaminopimelate aminotransferase: K60_017400; N-succinyldiaminopimelate aminotransferase: K60_009160.
* cis-4-Carboxymethylenebut-2-en-4-olide <=> 2-Maleylacetate. cis-4-Carboxymethylenebut-2-en-4-olide + H2O <=> 2-Maleylacetate (R03893, EC 3.1.1.45). Catalysed by carboxymethylenebutenolidase: K60_021330.
* 1,2-Dichloroethane <=> 2-Chloroethanol. 1,2-Dichloroethane + H2O <=> 2-Chloroethanol + Hydrochloric acid (R05284, EC 3.8.1.5). Catalysed by haloalkane dehalogenase: K60_019190, K60_023790, K60_026820.
* Chloroacetaldehyde <=> Chloroacetic acid. Chloroacetaldehyde + NAD+ + H2O <=> Chloroacetic acid + NADH + H+ (R05286, EC 1.2.1.3). Catalysed by aldehyde dehydrogenase (NAD+): K60_001630, K60_002430, K60_008210.
* trans-1,3-Dichloropropene <=> trans-3-Chloro-2-propene-1-ol. trans-1,3-Dichloropropene + H2O <=> trans-3-Chloro-2-propene-1-ol + Hydrochloric acid (R05367, EC 3.8.1.5). Catalysed by haloalkane dehalogenase: K60_019190, K60_023790, K60_026820.
* trans-3-Chloro-2-propene-1-ol <=> trans-3-Chloroallyl aldehyde. trans-3-Chloro-2-propene-1-ol + NAD+ <=> trans-3-Chloroallyl aldehyde + NADH + H+ (R05233, EC 1.1.1.1). Catalysed by alcohol dehydrogenase: K60_016290; S-(hydroxymethyl)glutathione dehydrogenase / alcohol dehydrogenase: K60_008140; alcohol dehydrogenase, propanol-preferring: K60_019490.
* trans-3-Chloroallyl aldehyde <=> trans-3-Chloroacrylic acid. trans-3-Chloroallyl aldehyde + H2O <=> trans-3-Chloroacrylic acid + 2 H+ (R05237, EC 1.2.1.3). Catalysed by aldehyde dehydrogenase (NAD+): K60_001630, K60_002430, K60_008210.
* cis-1,3-Dichloropropene <=> cis-3-Chloro-2-propene-1-ol. cis-1,3-Dichloropropene + H2O <=> cis-3-Chloro-2-propene-1-ol + Hydrochloric acid (R05368, EC 3.8.1.5). Catalysed by haloalkane dehalogenase: K60_019190, K60_023790, K60_026820.
* cis-3-Chloro-2-propene-1-ol <=> cis-3-Chloroallyl aldehyde. cis-3-Chloro-2-propene-1-ol + NAD+ <=> cis-3-Chloroallyl aldehyde + NADH + H+ (R05234, EC 1.1.1.1). Catalysed by alcohol dehydrogenase: K60_016290; S-(hydroxymethyl)glutathione dehydrogenase / alcohol dehydrogenase: K60_008140; alcohol dehydrogenase, propanol-preferring: K60_019490.
* cis-3-Chloroallyl aldehyde <=> cis-3-Chloroacrylic acid. cis-3-Chloroallyl aldehyde + H2O <=> cis-3-Chloroacrylic acid + 2 H+ (R05238, EC 1.2.1.3). Catalysed by aldehyde dehydrogenase (NAD+): K60_001630, K60_002430, K60_008210.
* 1,3,4,6-Tetrachloro-1,4-cyclohexadiene <=> 2,4,5-Trichloro-2,5-cyclohexadiene-1-ol. 1,3,4,6-Tetrachloro-1,4-cyclohexadiene + H2O <=> 2,4,5-Trichloro-2,5-cyclohexadiene-1-ol + Hydrochloric acid (R05369, EC 3.8.1.5). Catalysed by haloalkane dehalogenase: K60_019190, K60_023790, K60_026820.
* 2,4,5-Trichloro-2,5-cyclohexadiene-1-ol <=> 2,5-Dichloro-2,5-cyclohexadiene-1,4-diol. 2,4,5-Trichloro-2,5-cyclohexadiene-1-ol + H2O <=> 2,5-Dichloro-2,5-cyclohexadiene-1,4-diol + Hydrochloric acid (R05370, EC 3.8.1.5). Catalysed by haloalkane dehalogenase: K60_019190, K60_023790, K60_026820.
* Hydroxylaminobenzene <=> 2-Aminophenol. 2-Aminophenol <=> Hydroxylaminobenzene (R05383, EC 5.4.4.1). Catalysed by (hydroxyamino)benzene mutase: K60_031940.
* Benzoylacetyl-CoA <=> Benzoyl-CoA. Benzoylacetyl-CoA + CoA <=> Benzoyl-CoA + Acetyl-CoA (R05506, EC 2.3.1.16). Catalysed by acetyl-CoA acyltransferase: K60_036840, K60_036940, K60_028870.
* Phenylpropanoate <=> cis-3-(Carboxy-ethyl)-3,5-cyclo-hexadiene-1,2-diol. Phenylpropanoate + Oxygen + NADH + H+ <=> cis-3-(Carboxy-ethyl)-3,5-cyclo-hexadiene-1,2-diol + NAD+ (R06782, EC 1.14.12.19). Catalysed by 3-phenylpropionate/trans-cinnamate dioxygenase ferredoxin reductase component: K60_019560.
* cis-2-Chloro-4-carboxymethylenebut-2-en-1,4-olide <=> 2-Chloromaleylacetate. cis-2-Chloro-4-carboxymethylenebut-2-en-1,4-olide + H2O <=> 2-Chloromaleylacetate (R05511, EC 3.1.1.45). Catalysed by carboxymethylenebutenolidase: K60_021330.
* trans-4-Carboxymethylenebut-2-en-4-olide <=> 2-Maleylacetate. trans-4-Carboxymethylenebut-2-en-4-olide + H2O <=> 2-Maleylacetate (R06838, EC 3.1.1.45). Catalysed by carboxymethylenebutenolidase: K60_021330.
* Limonene-1,2-epoxide <=> Limonene-1,2-diol. Limonene-1,2-epoxide + H2O <=> Limonene-1,2-diol (R05784, EC 3.3.2.8). Catalysed by limonene-1,2-epoxide hydrolase: K60_028330.
* 2,5-Dichloro-carboxymethylenebut-2-en-4-olide <=> 2,5-Dichloro-4-oxohex-2-enedioate. 2,5-Dichloro-carboxymethylenebut-2-en-4-olide + H2O <=> 2,5-Dichloro-4-oxohex-2-enedioate (R06835, EC 3.1.1.45). Catalysed by carboxymethylenebutenolidase: K60_021330.
* 1-Hydroxymethylnaphthalene <=> 1-Naphthaldehyde. 1-Hydroxymethylnaphthalene + NAD+ <=> 1-Naphthaldehyde + NADH + H+ (R06917, EC 1.1.1.1). Catalysed by alcohol dehydrogenase: K60_016290; S-(hydroxymethyl)glutathione dehydrogenase / alcohol dehydrogenase: K60_008140; alcohol dehydrogenase, propanol-preferring: K60_019490.
* (2-Naphthyl)methanol <=> 2-Naphthaldehyde. (2-Naphthyl)methanol + NAD+ <=> 2-Naphthaldehyde + NADH + H+ (R06927, EC 1.1.1.1). Catalysed by alcohol dehydrogenase: K60_016290; S-(hydroxymethyl)glutathione dehydrogenase / alcohol dehydrogenase: K60_008140; alcohol dehydrogenase, propanol-preferring: K60_019490.
* 2-Phenylacetamide <=> Phenylacetic acid. 2-Phenylacetamide + H2O <=> Phenylacetic acid + Ammonia (R02540, EC 3.5.1.4). Catalysed by amidase: K60_013540, K60_024490, K60_029900, K60_032950, K60_035140.
* beta-1,2,3,4,5,6-Hexachlorocyclohexane <=> beta-2,3,4,5,6-Pentachlorocyclohexanol. beta-1,2,3,4,5,6-Hexachlorocyclohexane + H2O <=> beta-2,3,4,5,6-Pentachlorocyclohexanol + Hydrochloric acid (R07669, EC 3.8.1.5). Catalysed by haloalkane dehalogenase: K60_019190, K60_023790, K60_026820.
* beta-2,3,4,5,6-Pentachlorocyclohexanol <=> beta-2,3,5,6-Tetrachloro-1,4-cyclohexanediol. beta-2,3,4,5,6-Pentachlorocyclohexanol + H2O <=> beta-2,3,5,6-Tetrachloro-1,4-cyclohexanediol + Hydrochloric acid (R07670, EC 3.8.1.5). Catalysed by haloalkane dehalogenase: K60_019190, K60_023790, K60_026820.
* Benzamide <=> Benzoate. Benzamide + H2O <=> Benzoate + Ammonia (R05590, EC 3.5.1.4). Catalysed by amidase: K60_013540, K60_024490, K60_029900, K60_032950, K60_035140.
* 2,4-Diamino-6-nitrotoluene <=> 4-Acetamido-2-amino-6-nitrotoluene. 2,4-Diamino-6-nitrotoluene + Acetyl-CoA <=> 4-Acetamido-2-amino-6-nitrotoluene + CoA (R08036, EC 2.3.1.5). Catalysed by arylamine N-acetyltransferase: K60_037040.
* 5-Fluoromuconolactone <=> 2-Maleylacetate. 5-Fluoromuconolactone + H2O <=> 2-Maleylacetate + Hydrofluoric acid (R08120, EC 3.1.1.45). Catalysed by carboxymethylenebutenolidase: K60_021330.
* 4-Fluoromuconolactone <=> 2-Maleylacetate. 4-Fluoromuconolactone + H2O <=> 2-Maleylacetate + Hydrofluoric acid (R08121, EC 3.1.1.45). Catalysed by carboxymethylenebutenolidase: K60_021330.
* 2,3,5-Trichlorodienelactone <=> 2,3,5-Trichloromaleylacetate. 2,3,5-Trichlorodienelactone + H2O <=> 2,3,5-Trichloromaleylacetate (R09136, EC 3.1.1.45). Catalysed by carboxymethylenebutenolidase: K60_021330.
* 3-Chloro-2-methyldienelactone <=> 3-Chloro-2-methylmaleylacetate. 3-Chloro-2-methyldienelactone + H2O <=> 3-Chloro-2-methylmaleylacetate (R09220, EC 3.1.1.45). Catalysed by carboxymethylenebutenolidase: K60_021330.
* 2-Chloro-5-methyl-cis-dienelactone <=> 2-Chloro-5-methylmaleylacetate. 2-Chloro-5-methyl-cis-dienelactone + H2O <=> 2-Chloro-5-methylmaleylacetate (R09222, EC 3.1.1.45). Catalysed by carboxymethylenebutenolidase: K60_021330.
* (4S)-Limonene-1,2-epoxide <=> (1R,2R,4S)-Limonene-1,2-diol. (4S)-Limonene-1,2-epoxide + H2O <=> (1R,2R,4S)-Limonene-1,2-diol (R09387, EC 3.3.2.8). Catalysed by limonene-1,2-epoxide hydrolase: K60_028330.
* Cholesterol <=> Cholest-4-en-3-one. Cholesterol + NAD+ <=> Cholest-4-en-3-one + NADH + H+ (R09920, EC 1.1.1.145, 5.3.3.1). Catalysed by 3beta-hydroxy-Delta5-steroid dehydrogenase / steroid Delta-isomerase: K60_011910.
* 5-Androstene-3,17-dione <=> Androstenedione (R09955, EC 5.3.3.1). Catalysed by steroid Delta-isomerase: K60_008130.
* 3,24-Dioxocholest-4-en-26-oyl-CoA <=> 3-Oxochol-4-en-24-oyl-CoA. 3,24-Dioxocholest-4-en-26-oyl-CoA + CoA <=> 3-Oxochol-4-en-24-oyl-CoA + Propanoyl-CoA (R13467, EC 2.3.1.16). Catalysed by acetyl-CoA acyltransferase: K60_036840, K60_036940, K60_028870.
* 3,22-Dioxochol-4-en-24-oyl-CoA <=> 3-Oxopregnene-20-carboxyl-CoA. 3,22-Dioxochol-4-en-24-oyl-CoA + CoA <=> 3-Oxopregnene-20-carboxyl-CoA + Acetyl-CoA (R13471, EC 2.3.1.16). Catalysed by acetyl-CoA acyltransferase: K60_036840, K60_036940, K60_028870.
* 3-Oxo-4,17-pregnadiene-20-carboxyl-CoA <=> 17-Hydroxy-3-oxo-4-pregnene-20-carboxyl-CoA. 3-Oxo-4,17-pregnadiene-20-carboxyl-CoA + H2O <=> 17-Hydroxy-3-oxo-4-pregnene-20-carboxyl-CoA (R13473, EC 4.2.1.-). Catalysed by 3-oxo-4,17-pregnadiene-20-carboxyl-CoA hydratase alpha subunit: K60_036800; 3-oxo-4,17-pregnadiene-20-carboxyl-CoA hydratase beta subunit: K60_036790.
* 17-Hydroxy-3-oxo-4-pregnene-20-carboxyl-CoA <=> Androstenedione. 17-Hydroxy-3-oxo-4-pregnene-20-carboxyl-CoA <=> Androstenedione + Propanoyl-CoA (R13474, EC 4.1.3.-). Catalysed by 17-hydroxy-3-oxo-4-pregnene-20-carboxyl-CoA lyase: K60_036780.
* 3-[(3aS,4S,5R,7aS)-5-Hydroxy-7a-methyl-1-oxooctahydro-1H-inden-4-yl]-3-oxopropanoyl-CoA <=> (3aS,4S,5R,7aS)-5-Hydroxy-7a-methyl-1-oxooctahydro-1H-indene-4-carboxyl-CoA + Acetyl-CoA. 3-[(3aS,4S,5R,7aS)-5-Hydroxy-7a-methyl-1-oxooctahydro-1H-inden-4-yl]-3-oxopropanoyl-CoA + CoA <=> (3aS,4S,5R,7aS)-5-Hydroxy-7a-methyl-1-oxooctahydro-1H-indene-4-carboxyl-CoA + Acetyl-CoA (R13479, EC 2.3.1.16). Catalysed by acetyl-CoA acyltransferase: K60_036840, K60_036940, K60_028870.
* 9-Carboxy-6-methyl-3,7-dioxononanoyl-CoA <=> 7-Carboxy-4-methyl-5-oxoheptanoyl-CoA. 9-Carboxy-6-methyl-3,7-dioxononanoyl-CoA + CoA <=> 7-Carboxy-4-methyl-5-oxoheptanoyl-CoA + Acetyl-CoA (R13483, EC 2.3.1.16). Catalysed by acetyl-CoA acyltransferase: K60_036840, K60_036940, K60_028870.

Other genes on the map
* K60_009130: fatty-acid-CoA racemase [K01796; EC 5.1.99.4]
* K60_012300: fatty acid-CoA racemase [K01796; EC 5.1.99.4]
* K60_036820: acyl-CoA dehydrogenase FADE28 [K22821; EC 1.3.99.-]
* K60_036810: acyl-CoA dehydrogenase FADE29 [K22822; EC 1.3.99.-]
* K60_037020: acyl-CoA dehydrogenase fadE33 [K28221; EC 1.3.99.-]

Modules complete in this genome
* Pentose phosphate pathway (Pentose phosphate cycle) (M00004)
* Pentose phosphate pathway, oxidative phase, glucose-6P => ribulose-5P (M00006)
* Pentose phosphate pathway, non-oxidative phase, fructose-6P => ribose-5P (M00007)
* Assimilatory sulfate reduction, sulfate => H2S (M00176)
* Dissimilatory nitrate reduction, nitrate => ammonia (M00530)
* Phosphate acetyltransferase-acetate kinase pathway, acetyl-CoA => acetate (M00579)
* Methylcitrate cycle (M00982)
